# De Novo Triacylglycerol Biosynthesis TG(20:0/24:1(15Z)/18:4(6Z,9Z,12Z,15Z)) (SMP0019198, PW020073)

Organism: Homo sapiens
Category: Metabolite Pathway / Metabolic

## Summary
A triglyceride (TG, triacylglycerol, TAG, or triacylglyceride) is an ester derived from glycerol and three fatty acids. Triglycerides are the main constituents of body fat in humans and other animals, as well as vegetable fat. They are also present in the blood to enable the bidirectional transference of adipose fat and blood glucose from the liver, and are a major component of human skin oils. (Wikipedia) De novo biosynthesis of triglycerides is also known as the phosphatidic acid pathway, and it is mainly associated with the liver and adipose tissue. All membrane-localized enzymes are coloured dark green in the image. First, dihydroxyacetone phosphate (or glycerone phosphate) from glycolysis is used by the cytosolic enzyme glycerol-3-phosphate dehydrogenase [NAD(+)] to synthesize sn-glycerol 3-phosphate. Second, the mitochondrial outer membrane enzyme glycerol-3-phosphate acyltransferase esterifies an acyl-group to the sn-1 position of sn-glycerol 3-phosphate to form 1-acyl-sn-glycerol 3-phosphate (lysophosphatidic acid or LPA). The next three steps are localized to the endoplasmic reticulum membrane. The enzyme 1-acyl-sn-glycerol-3-phosphate acyltransferase converts LPA into phosphatidic acid (1,2-diacyl-sn-glycerol 3-phosphate) by esterifying an acyl-group to the sn-2 position of the glycerol backbone. Next, magnesium-dependent phosphatidate phosphatase catalyzes the conversion of phosphatidic acid into diacylglycerol. Last, the enzyme diacylglycerol O-acyltransferase synthesizes triacylglycerol from diacylglycerol and a fatty acyl-CoA.

## Steps
1. NADH + Dihydroxyacetone phosphate + Hydrogen Ion => NAD + Glycerol 3-phosphate; catalyst: Glycerol-3-phosphate dehydrogenase [NAD(+)], cytoplasmic (GPD1)
2. Eicosanoyl-CoA + Glycerol 3-phosphate => Coenzyme A + LPA(20:0/0:0); catalyst: Glycerol-3-phosphate acyltransferase 1, mitochondrial (GPAM)
3. Nervonoyl-CoA + LPA(20:0/0:0) => Coenzyme A + PA(20:0/24:1(15Z)); catalyst: 1-acyl-sn-glycerol-3-phosphate acyltransferase alpha (AGPAT1)
4. Water + PA(20:0/24:1(15Z)) => DG(20:0/24:1(15Z)/0:0) + Phosphate; catalyst: Phosphatidate phosphatase LPIN1 (LPIN1)
5. DG(20:0/24:1(15Z)/0:0) + Stearidonoyl-CoA => Coenzyme A + TG(20:0/24:1(15Z)/18:4(6Z,9Z,12Z,15Z)); catalyst: Diacylglycerol O-acyltransferase 1 (DGAT1)

## Linked pathways
Glycolysis via Dihydroxyacetone phosphate

## Proteins
Glycerol-3-phosphate acyltransferase 1, mitochondrial (GPAM, Q9HCL2); Glycerol-3-phosphate dehydrogenase [NAD(+)], cytoplasmic (GPD1, P21695); 1-acyl-sn-glycerol-3-phosphate acyltransferase alpha (AGPAT1, Q99943); Diacylglycerol O-acyltransferase 1 (DGAT1, O75907); Phosphatidate phosphatase LPIN1 (LPIN1, Q14693)

## Metabolites
Coenzyme A; DG(20:0/24:1(15Z)/0:0); Dihydroxyacetone phosphate; Eicosanoyl-CoA; Glycerol 3-phosphate; Hydrogen Ion; LPA(20:0/0:0); NAD; NADH; Nervonoyl-CoA; PA(20:0/24:1(15Z)); Phosphate; Stearidonoyl-CoA; TG(20:0/24:1(15Z)/18:4(6Z,9Z,12Z,15Z)); Water

## References
PMID 18238778, PMID 21873652, PMID 16214399, PMID 8944226, PMID 24549054, PMID 7772607, PMID 14702039, PMID 17974005